2-Oxocarboxylic acid metabolism - Crateriforma conspicua
KEGG pathway ccop01210
Organism: Crateriforma conspicua (Prokaryotes > Bacteria > Planctomycetota > Crateriforma)
Projected from a reference pathway through KEGG orthologs, so not all of it need apply to this organism.
Class: Pathway map

[Valine/isoleucine biosynthesis, pyruvate => valine / 2-oxobutanoate => isoleucine (module M00019, complete in this genome)]
(1) Pyruvate => (S)-2-Acetolactate. (S)-2-Acetolactate + CO2 <=> 2 Pyruvate (R00226, EC 2.2.1.6). Catalysed by acetolactate synthase I/II/III large subunit: ilvG (Mal65_18250); acetolactate synthase I/III small subunit: ilvH (Mal65_33630).
(2) (S)-2-Acetolactate <=> 3-Hydroxy-3-methyl-2-oxobutanoic acid (R05071, EC 1.1.1.86). Catalysed by ketol-acid reductoisomerase: ilvC (Mal65_33620).
(3) 3-Hydroxy-3-methyl-2-oxobutanoic acid => (R)-2,3-Dihydroxy-3-methylbutanoate. (R)-2,3-Dihydroxy-3-methylbutanoate + NADP+ <=> 3-Hydroxy-3-methyl-2-oxobutanoic acid + NADPH + H+ (R04440, EC 1.1.1.86). Catalysed by ketol-acid reductoisomerase: ilvC.
Alternative to steps 2-3: (S)-2-Acetolactate => (R)-2,3-Dihydroxy-3-methylbutanoate. (R)-2,3-Dihydroxy-3-methylbutanoate + NADP+ <=> (S)-2-Acetolactate + NADPH + H+ (R04439, EC 1.1.1.86). Catalysed by ketol-acid reductoisomerase: ilvC.
(4) (R)-2,3-Dihydroxy-3-methylbutanoate => 3-Methyl-2-oxobutanoic acid. (R)-2,3-Dihydroxy-3-methylbutanoate <=> 3-Methyl-2-oxobutanoic acid + H2O (R04441, EC 4.2.1.9). Catalysed by dihydroxy-acid dehydratase: ilvD (Mal65_41870).
(5) 3-Methyl-2-oxobutanoic acid <=> L-Valine. L-Valine + 2-Oxoglutarate <=> 3-Methyl-2-oxobutanoic acid + L-Glutamate (R01214, EC 2.6.1.42). Catalysed by branched-chain amino acid aminotransferase: dat (Mal65_20250), ilvE (Mal65_30410).
(6) New starting compound: 2-Oxobutanoate => (S)-2-Aceto-2-hydroxybutanoate. Pyruvate + 2-Oxobutanoate <=> (S)-2-Aceto-2-hydroxybutanoate + CO2 (R08648, EC 2.2.1.6). Catalysed by acetolactate synthase I/II/III large subunit: ilvG; acetolactate synthase I/III small subunit: ilvH.
(7) (S)-2-Aceto-2-hydroxybutanoate <=> (R)-3-Hydroxy-3-methyl-2-oxopentanoate (R05069, EC 1.1.1.86). Catalysed by ketol-acid reductoisomerase: ilvC.
(8) (R)-3-Hydroxy-3-methyl-2-oxopentanoate => (R)-2,3-Dihydroxy-3-methylpentanoate. (R)-2,3-Dihydroxy-3-methylpentanoate + NADP+ <=> (R)-3-Hydroxy-3-methyl-2-oxopentanoate + NADPH + H+ (R05068, EC 1.1.1.86). Catalysed by ketol-acid reductoisomerase: ilvC.
(9) (R)-2,3-Dihydroxy-3-methylpentanoate => (S)-3-Methyl-2-oxopentanoic acid. (R)-2,3-Dihydroxy-3-methylpentanoate <=> (S)-3-Methyl-2-oxopentanoic acid + H2O (R05070, EC 4.2.1.9). Catalysed by dihydroxy-acid dehydratase: ilvD.
(10) (S)-3-Methyl-2-oxopentanoic acid <=> L-Isoleucine. L-Isoleucine + 2-Oxoglutarate <=> (S)-3-Methyl-2-oxopentanoic acid + L-Glutamate (R02199, EC 2.6.1.42). Catalysed by branched-chain amino acid aminotransferase: dat, ilvE.

[Citrate cycle, first carbon oxidation, oxaloacetate => 2-oxoglutarate (module M00010, complete in this genome)]
(1) Oxaloacetate + Acetyl-CoA => Citrate. Citrate + CoA <=> Acetyl-CoA + H2O + Oxaloacetate (R00351, EC 2.3.3.1). Catalysed by citrate synthase: gltA2 (Mal65_32730).
(2) Citrate => Isocitrate. Citrate <=> cis-Aconitate + H2O (R01325, EC 4.2.1.3). Catalysed by aconitate hydratase A / 2-methylisocitrate dehydratase: citB (Mal65_50210). Then: Isocitrate <=> cis-Aconitate + H2O (R01900, EC 4.2.1.3). Catalysed by aconitate hydratase A / 2-methylisocitrate dehydratase: citB. Alternatively: Citrate <=> Isocitrate (R01324, EC 4.2.1.3). Catalysed by aconitate hydratase A / 2-methylisocitrate dehydratase: citB.
(3) Isocitrate => 2-Oxoglutarate. Isocitrate + NADP+ <=> Oxalosuccinate + NADPH + H+ (R01899, EC 1.1.1.42). Catalysed by isocitrate dehydrogenase: icd (Mal65_50000). Then: Oxalosuccinate <=> 2-Oxoglutarate + CO2 (R00268, EC 1.1.1.42). Catalysed by isocitrate dehydrogenase: icd. Alternatively: Isocitrate + NADP+ <=> 2-Oxoglutarate + CO2 + NADPH + H+ (R00267, EC 1.1.1.42). Catalysed by isocitrate dehydrogenase: icd.

[Ornithine biosynthesis, glutamate => ornithine (module M00028, complete in this genome)]
(1) L-Glutamate => N-Acetyl-L-glutamate. Acetyl-CoA + L-Glutamate <=> CoA + N-Acetyl-L-glutamate (R00259, EC 2.3.1.1). Catalysed by amino-acid N-acetyltransferase: argA (Mal65_28400); glutamate N-acetyltransferase / amino-acid N-acetyltransferase: argJ (Mal65_21050).
(2) N-Acetyl-L-glutamate => N-Acetyl-L-glutamate 5-phosphate. ATP + N-Acetyl-L-glutamate <=> ADP + N-Acetyl-L-glutamate 5-phosphate (R02649, EC 2.7.2.8). Catalysed by acetylglutamate kinase: argB (Mal65_20690).
(3) N-Acetyl-L-glutamate 5-phosphate => N-Acetyl-L-glutamate 5-semialdehyde. N-Acetyl-L-glutamate 5-semialdehyde + Orthophosphate + NADP+ <=> N-Acetyl-L-glutamate 5-phosphate + NADPH + H+ (R03443, EC 1.2.1.38). Catalysed by N-acetyl-gamma-glutamyl-phosphate reductase: argC (Mal65_35030).
(4) N-Acetyl-L-glutamate 5-semialdehyde => N-Acetylornithine. N-Acetylornithine + 2-Oxoglutarate <=> N-Acetyl-L-glutamate 5-semialdehyde + L-Glutamate (R02283, EC 2.6.1.11). Catalysed by acetylornithine/N-succinyldiaminopimelate aminotransferase: argD_2 (Mal65_20700).
(5) N-Acetylornithine => L-Ornithine. N-Acetylornithine + H2O <=> Acetate + L-Ornithine (R00669, EC 3.5.1.16). Catalysed by acetylornithine deacetylase: argE (Mal65_07040). Alternatively: N-Acetylornithine + L-Glutamate <=> L-Ornithine + N-Acetyl-L-glutamate (R02282, EC 2.3.1.35). Catalysed by glutamate N-acetyltransferase / amino-acid N-acetyltransferase: argJ.

[Leucine biosynthesis, 2-oxoisovalerate => 2-oxoisocaproate (module M00432, complete in this genome)]
(1) 3-Methyl-2-oxobutanoic acid + Acetyl-CoA => alpha-Isopropylmalate. alpha-Isopropylmalate + CoA <=> Acetyl-CoA + 3-Methyl-2-oxobutanoic acid + H2O (R01213, EC 2.3.3.13). Catalysed by 2-isopropylmalate synthase: leuA_2 (Mal65_29960), leuA_3 (Mal65_48800).
(2) alpha-Isopropylmalate => (2R,3S)-3-Isopropylmalate. alpha-Isopropylmalate <=> 2-Isopropylmaleate + H2O (R03968, EC 4.2.1.33). Catalysed by 3-isopropylmalate/(R)-2-methylmalate dehydratase large subunit: leuC (Mal65_09120); 3-isopropylmalate/(R)-2-methylmalate dehydratase small subunit: leuD1 (Mal65_09110). Then: (2R,3S)-3-Isopropylmalate <=> 2-Isopropylmaleate + H2O (R04001, EC 4.2.1.33). Catalysed by 3-isopropylmalate/(R)-2-methylmalate dehydratase large subunit: leuC; 3-isopropylmalate/(R)-2-methylmalate dehydratase small subunit: leuD1.
(3) (2R,3S)-3-Isopropylmalate => 4-Methyl-2-oxopentanoate. (2R,3S)-3-Isopropylmalate + NAD+ <=> (2S)-2-Isopropyl-3-oxosuccinate + NADH + H+ (R04426, EC 1.1.1.85). Catalysed by 3-isopropylmalate dehydrogenase: leuB_1 (Mal65_01240), leuB_2 (Mal65_36830). Then: 4-Methyl-2-oxopentanoate + CO2 <=> (2S)-2-Isopropyl-3-oxosuccinate (R01652). Non-enzymatic.

[Pyruvate oxidation, pyruvate => acetyl-CoA (module M00307, complete in this genome)]
(1) Pyruvate + Thiamin diphosphate => 2-(alpha-Hydroxyethyl)thiamine diphosphate. Pyruvate + Thiamin diphosphate <=> 2-(alpha-Hydroxyethyl)thiamine diphosphate + CO2 (R00014, EC 1.2.4.1, 2.2.1.6). Catalysed by pyruvate dehydrogenase E1 component: aceE (Mal65_25450); acetolactate synthase I/II/III large subunit: ilvG; acetolactate synthase I/III small subunit: ilvH.
(2) 2-(alpha-Hydroxyethyl)thiamine diphosphate + Enzyme N6-(lipoyl)lysine <=> [Dihydrolipoyllysine-residue acetyltransferase] S-acetyldihydrolipoyllysine + Thiamin diphosphate (R03270, EC 1.2.4.1). Catalysed by pyruvate dehydrogenase E1 component: aceE.
(3) [Dihydrolipoyllysine-residue acetyltransferase] S-acetyldihydrolipoyllysine => Acetyl-CoA + Enzyme N6-(dihydrolipoyl)lysine. Acetyl-CoA + Enzyme N6-(dihydrolipoyl)lysine <=> CoA + [Dihydrolipoyllysine-residue acetyltransferase] S-acetyldihydrolipoyllysine (R02569, EC 2.3.1.12). Catalysed by pyruvate dehydrogenase E2 component (dihydrolipoyllysine-residue acetyltransferase): pdhC (Mal65_25440).
Alternative to steps 1-3: Pyruvate => Acetyl-CoA. Pyruvate + CoA + NAD+ <=> Acetyl-CoA + CO2 + NADH + H+ (R00209, EC 1.2.1.104). Catalysed by pyruvate dehydrogenase E1 component: aceE; dihydrolipoyl dehydrogenase: lpdA (Mal65_08730), lpd (Mal65_21530); pyruvate dehydrogenase E2 component (dihydrolipoyllysine-residue acetyltransferase): pdhC. Alternatively: 2 Reduced ferredoxin + Acetyl-CoA + CO2 + 2 H+ <=> 2 Oxidized ferredoxin + Pyruvate + CoA (R01196, EC 1.2.7.1, 1.2.7.11). Catalysed by 2-oxoglutarate/2-oxoacid ferredoxin oxidoreductase subunit alpha: korA (Mal65_28100); 2-oxoglutarate/2-oxoacid ferredoxin oxidoreductase subunit beta: korB (Mal65_28110); pyruvate-ferredoxin/flavodoxin oxidoreductase: nifJ_1 (Mal65_03940), nifJ_2 (Mal65_28770). Alternatively: Pyruvate + CoA + Oxidized flavodoxin <=> Acetyl-CoA + CO2 + Reduced flavodoxin (R10866, EC 1.2.8.1). Catalysed by pyruvate-ferredoxin/flavodoxin oxidoreductase: nifJ_1, nifJ_2.
(4) Enzyme N6-(dihydrolipoyl)lysine => Enzyme N6-(lipoyl)lysine. Enzyme N6-(dihydrolipoyl)lysine + NAD+ <=> Enzyme N6-(lipoyl)lysine + NADH + H+ (R07618, EC 1.8.1.4). Catalysed by dihydrolipoyl dehydrogenase: lpdA, lpd.

[Isoleucine biosynthesis, pyruvate => 2-oxobutanoate (module M00535, partly present)]
(1) Pyruvate => (R)-2-Methylmalate. Reaction R07399. No gene is listed for this step.
(2) (R)-2-Methylmalate => 2-Methylmaleate. (R)-2-Methylmalate <=> 2-Methylmaleate + H2O (R03896, EC 4.2.1.35). Catalysed by 3-isopropylmalate/(R)-2-methylmalate dehydratase large subunit: leuC; 3-isopropylmalate/(R)-2-methylmalate dehydratase small subunit: leuD1.
(3) 2-Methylmaleate => D-erythro-3-Methylmalate. 2-Methylmaleate + H2O <=> D-erythro-3-Methylmalate (R03898, EC 4.2.1.35). Catalysed by 3-isopropylmalate/(R)-2-methylmalate dehydratase large subunit: leuC; 3-isopropylmalate/(R)-2-methylmalate dehydratase small subunit: leuD1.
(4) D-erythro-3-Methylmalate => 2-Oxobutanoate. 2-Oxobutanoate + CO2 + NADH + H+ <=> D-erythro-3-Methylmalate + NAD+ (R00994, EC 1.1.1.85). Catalysed by 3-isopropylmalate dehydrogenase: leuB_1, leuB_2.

[Further reactions]
L-Aspartate => 4-Phospho-L-aspartate. ATP + L-Aspartate <=> ADP + 4-Phospho-L-aspartate (R00480, EC 2.7.2.4). Catalysed by aspartate kinase: lysC (Mal65_23820).
4-Phospho-L-aspartate => L-Aspartate 4-semialdehyde. L-Aspartate 4-semialdehyde + Orthophosphate + NADP+ <=> 4-Phospho-L-aspartate + NADPH + H+ (R02291, EC 1.2.1.11). Catalysed by aspartate-semialdehyde dehydrogenase: asd (Mal65_48760).
Links 2-Oxoglutarate + L-Phenylalanine and L-Glutamate + Phenylpyruvate. L-Phenylalanine + 2-Oxoglutarate <=> Phenylpyruvate + L-Glutamate (R00694, EC 2.6.1.1). Catalysed by aspartate aminotransferase: Mal65_26450.
Links 2-Oxoglutarate + L-Tyrosine and L-Glutamate + 3-(4-Hydroxyphenyl)pyruvate. L-Tyrosine + 2-Oxoglutarate <=> 3-(4-Hydroxyphenyl)pyruvate + L-Glutamate (R00734, EC 2.6.1.1). Catalysed by aspartate aminotransferase: Mal65_26450.
2-Oxoglutarate => Succinyl-CoA. 2 Reduced ferredoxin + Succinyl-CoA + CO2 + 2 H+ <=> 2 Oxidized ferredoxin + 2-Oxoglutarate + CoA (R01197, EC 1.2.7.11, 1.2.7.3). Catalysed by 2-oxoglutarate/2-oxoacid ferredoxin oxidoreductase subunit alpha: korA; 2-oxoglutarate/2-oxoacid ferredoxin oxidoreductase subunit beta: korB.
2-Oxoglutarate => Succinyl-CoA. 2-Oxoglutarate + CoA + NAD+ <=> Succinyl-CoA + CO2 + NADH + H+ (R08549, EC 1.2.1.105). Catalysed by 2-oxoglutarate dehydrogenase E1 component: sucA (Mal65_47630); dihydrolipoyl dehydrogenase: lpdA, lpd; 2-oxoglutarate dehydrogenase E2 component (dihydrolipoamide succinyltransferase): sucB (Mal65_20190).
2-Oxoadipate => Glutaryl-CoA. 2-Oxoadipate + CoA + NAD+ <=> Glutaryl-CoA + CO2 + NADH + H+ (R01933, EC 1.2.1.-). Catalysed by dihydrolipoyl dehydrogenase: lpdA, lpd; 2-oxoglutarate dehydrogenase E2 component (dihydrolipoamide succinyltransferase): sucB.
3-Methyl-2-oxobutanoic acid => 2-Methylpropanoyl-CoA. 3-Methyl-2-oxobutanoic acid + CoA + NAD+ <=> 2-Methylpropanoyl-CoA + CO2 + NADH + H+ (R01210, EC 1.2.1.25). Catalysed by dihydrolipoyl dehydrogenase: lpdA, lpd.
2-Oxobutanoate <=> (S)-2-Aminobutanoate. (S)-2-Aminobutanoate + 2-Oxoglutarate <=> 2-Oxobutanoate + L-Glutamate (R10991, EC 2.6.1.42). Catalysed by branched-chain amino acid aminotransferase: dat, ilvE.
(S)-3-Methyl-2-oxopentanoic acid => (S)-2-Methylbutanoyl-CoA. (S)-3-Methyl-2-oxopentanoic acid + CoA + NAD+ <=> (S)-2-Methylbutanoyl-CoA + CO2 + NADH + H+ (R03171, EC 1.2.1.25). Catalysed by dihydrolipoyl dehydrogenase: lpdA, lpd.
Oxaloacetate <=> L-Aspartate. L-Aspartate + 2-Oxoglutarate <=> Oxaloacetate + L-Glutamate (R00355, EC 2.6.1.1). Catalysed by aspartate aminotransferase: Mal65_26450.
alpha-Isopropylmalate => (2R,3S)-3-Isopropylmalate. (2R,3S)-3-Isopropylmalate <=> alpha-Isopropylmalate (R10170, EC 4.2.1.33). Catalysed by 3-isopropylmalate/(R)-2-methylmalate dehydratase large subunit: leuC; 3-isopropylmalate/(R)-2-methylmalate dehydratase small subunit: leuD1.
(2R,3S)-3-Isopropylmalate => 4-Methyl-2-oxopentanoate. (2R,3S)-3-Isopropylmalate + NAD+ <=> 4-Methyl-2-oxopentanoate + CO2 + NADH + H+ (R10052, EC 1.1.1.85). Catalysed by 3-isopropylmalate dehydrogenase: leuB_1, leuB_2.
4-Methyl-2-oxopentanoate <=> L-Leucine. L-Leucine + 2-Oxoglutarate <=> 4-Methyl-2-oxopentanoate + L-Glutamate (R01090, EC 2.6.1.42). Catalysed by branched-chain amino acid aminotransferase: dat, ilvE.
4-Methyl-2-oxopentanoate => 3-Methylbutanoyl-CoA. 4-Methyl-2-oxopentanoate + CoA + NAD+ <=> 3-Methylbutanoyl-CoA + CO2 + NADH + H+ (R01651, EC 1.2.1.25). Catalysed by dihydrolipoyl dehydrogenase: lpdA, lpd.
2-(2'-Methylthio)ethylmalic acid <=> 3-(2'-Methylthio)ethylmalic acid (R08620, EC 4.2.1.170). Catalysed by 3-isopropylmalate/(R)-2-methylmalate dehydratase large subunit: leuC.
Links 2-Oxo-5-methylthiopentanoic acid and Homomethionine. 2-Oxo-5-methylthiopentanoic acid + L-Amino acid <=> Homomethionine + 2-Oxo acid (R08622, EC 2.6.1.-). Catalysed by branched-chain amino acid aminotransferase: dat, ilvE.
2-(3'-Methylthio)propylmalic acid <=> 3-(3'-Methylthio)propylmalic acid (R08624, EC 4.2.1.170). Catalysed by 3-isopropylmalate/(R)-2-methylmalate dehydratase large subunit: leuC.
Links 2-Oxo-6-methylthiohexanoic acid and Dihomomethionine. 2-Oxo-6-methylthiohexanoic acid + L-Amino acid <=> Dihomomethionine + 2-Oxo acid (R08626, EC 2.6.1.-). Catalysed by branched-chain amino acid aminotransferase: dat, ilvE.
2-(4'-Methylthio)butylmalic acid <=> 3-(4'-Methylthio)butylmalic acid (R08628, EC 4.2.1.170). Catalysed by 3-isopropylmalate/(R)-2-methylmalate dehydratase large subunit: leuC.
2-(5'-Methylthio)pentylmalic acid <=> 3-(5'-Methylthio)pentylmalic acid (R08634, EC 4.2.1.170). Catalysed by 3-isopropylmalate/(R)-2-methylmalate dehydratase large subunit: leuC.
2-(6'-Methylthio)hexylmalic acid <=> 3-(6'-Methylthio)hexylmalic acid (R08641, EC 4.2.1.170). Catalysed by 3-isopropylmalate/(R)-2-methylmalate dehydratase large subunit: leuC.
2-(7'-Methylthio)heptylmalic acid <=> 3-(7'-Methylthio)heptylmalic acid (R08645, EC 4.2.1.170). Catalysed by 3-isopropylmalate/(R)-2-methylmalate dehydratase large subunit: leuC.

[Modules complete in this genome]
Valine/isoleucine biosynthesis, pyruvate => valine / 2-oxobutanoate => isoleucine (M00019)
Ornithine biosynthesis, glutamate => ornithine (M00028)
Citrate cycle, first carbon oxidation, oxaloacetate => 2-oxoglutarate (M00010)
Citrate cycle, second carbon oxidation, 2-oxoglutarate => oxaloacetate (M00011)
Leucine biosynthesis, 2-oxoisovalerate => 2-oxoisocaproate (M00432)
Pyruvate oxidation, pyruvate => acetyl-CoA (M00307)
